coenzyme A biosynthesis II (eukaryotic) in an organism or community that the file does not name
Subsystem of filtered-Reactions.tbl (DriesClose/Validation-PaRMMoSaHN), a genome-scale metabolic model of an organism or community that the file does not name. It holds 3 reactions and 3 genes.

1. N-[(R)-4'-Phosphopantothenoyl]-L-cysteine carboxy-lyase (rxn02341_c0), EC 4.1.1.36
   H+ + (R)-4'-Phosphopantothenoyl-L-cysteine -> CO2 + Phosphopantetheine  (cytosol)
   Genes: MAHDIM_03215

2. ATP:pantetheine-4'-phosphate adenylyltransferase (rxn02175_c0), EC 2.7.7.3
   ATP + Phosphopantetheine <-> PPi + Dephospho-CoA  (cytosol)
   Genes: MAHDIM_12280

3. ATP:dephospho-CoA 3'-phosphotransferase (rxn00100_c0), EC 2.7.1.24
   ATP + Dephospho-CoA -> H+ + ADP + CoA  (cytosol)
   Genes: MAHDIM_03745